37923.24 (emmamglass/ProbioticsAndWomensHealth): Lysine degradation
Organism: Rothia kristinae
3 reactions and 4 genes.
The model file names no subsystems; reactions are grouped by the subsystem or pathway that their identifiers have in BiGG, VMH, KEGG or MetaCyc, so a group may be only a fragment of its pathway.
Gene identifiers with a prefix, such as blut:EW640_10950, appear to be sequence matches in KEGG and can belong to other species.

1. glutarate-semialdehyde:NAD+ oxidoreductase, EC 1.2.1.20
   5-Oxopentanoate + H2O + NAD <=> Glutarate + NADH + 2 H+  (cytosol)
   Genes: blut:EW640_10950 or rter:IDM49_10510 or aul:DCC27_007700

2. L-Pipecolate:NAD+ 2-oxidoreductase, EC 1.5.1.1, 1.5.1.21
   L-Pipecolate + NAD <=> delta1-Piperideine-2-carboxylate + NADH + H+  (cytosol)
   Genes: arm:ART_2600

3. L-Pipecolate:NADP+ 2-oxidoreductase, EC 1.5.1.1, 1.5.1.21
   NADP + L-Pipecolate <=> NADPH + H+ + delta1-Piperideine-2-carboxylate  (cytosol)
   Genes: arm:ART_2600